Transport in Gardnerella vaginalis
Subsystem of 2702.338 (emmamglass/bacterialvaginosis_interactions), a genome-scale metabolic model of Gardnerella vaginalis. It holds 61 reactions.
The model file names no subsystems; reactions are grouped by the subsystem or pathway that their identifiers have in BiGG, VMH, KEGG or MetaCyc, so a group may be only a fragment of its pathway.

1. Tetrathionate Reductase
   Tetrathionate [extracellular] + methymenaquinol 7 [extracellular] ⇌ methylmenaquinone 7 [cytosol] + 2 H2S2O3 [cytosol]

2. Co(III) Reductase: S. oneidensis
   methymenaquinol 7 [extracellular] + 2 Co3+ [extracellular] ⇌ 2 H+ [cytosol] + 2 Co2+ [cytosol] + methylmenaquinone 7 [cytosol]

3. citrate transport in via Co complex
   H+ [extracellular] + Citrate [extracellular] + Co2+ [extracellular] ⇌ H+ [cytosol] + Citrate [cytosol] + Co2+ [cytosol]

4. JM_Cre_733
   Oxaloacetate [extracellular] + H+ [extracellular] + Citrate [extracellular] ⇌ Citrate [cytosol] + Oxaloacetate [cytosol] + H+ [cytosol]

5. Sulfite Reductase (methylmenaquinone)
   Sulfite [extracellular] + 3 methymenaquinol 7 [extracellular] ⇌ 3 H2O [cytosol] + H2S [cytosol] + 3 methylmenaquinone 7 [cytosol]

6. Fe (III) Reductase (methylmenaquinone 7: 2H per 2 e-)
   2 fe3 [extracellular] + methymenaquinol 7 [extracellular] ⇌ 2 Fe2+ [cytosol] + 2 H+ [cytosol] + methylmenaquinone 7 [cytosol]

7. dAMP transport via diffusion (extracellular to periplasm)
   dAMP [extracellular] ⇌ dAMP [cytosol]

8. Trans-Rxnavi-26433.Ce.Brachyexp.Cpd0-1133_Cpd0-1133
   Celloheptaose [extracellular] ⇌ Celloheptaose [cytosol]

9. catechol transport via diffusion ( periplasm)
   Catechol [extracellular] ⇌ Catechol [cytosol]

10. Transport of dethiobiotin, mitochondrial
   Dethiobiotin [extracellular] ⇌ Dethiobiotin [cytosol]

11. fatty acid peroxisomal transport
   tetracosanoate [extracellular] ⇌ tetracosanoate [cytosol]

12. Fructoselysine transport via proton symport (periplasm)
   fructoselysine [extracellular] + H+ [extracellular] ⇌ fructoselysine [cytosol] + H+ [cytosol]

13. fructoselysine transporter via diffusion (extracellular)
   fructoselysine [extracellular] ⇌ fructoselysine [cytosol]

14. fatty acid peroxisomal transport via ABC system
   Tetradecenoyl-CoA [extracellular] + H2O [extracellular] + ATP [cytosol] ⇌ Tetradecenoyl-CoA [cytosol] + ADP [cytosol] + Phosphate [cytosol] + H+ [cytosol]

15. Acyl-[acyl-carrier-protein] transporter, mitochondrial
   Acetyl-ACP [extracellular] ⇌ Acetyl-ACP [cytosol]

16. squalene endoplamic reticular transport
   Supraene [extracellular] ⇌ Supraene [cytosol]

17. Dipeptide transport (ala-leu)
   L-ala-L-leu [extracellular] ⇌ L-ala-L-leu [cytosol]

18. magnesium transport in/out via permease (no H+), EC 1.A.35.-.-
   Mg [extracellular] ⇌ Mg [cytosol]

19. Acyl-[acyl-carrier-protein] transporter, mitochondrial
   hexadecanoyl-acp [extracellular] ⇌ hexadecanoyl-acp [cytosol]

20. Mitochondrial thiamine pyrophosphate carrier 1
   TPP [extracellular] ⇌ TPP [cytosol]

21. Intracellular_FADH2_transport
   FADH2 [extracellular] ⇌ FADH2 [cytosol]

22. sulfite transport via diffusion (extracellular to periplasm)
   Sulfite [extracellular] ⇌ Sulfite [cytosol]

23. all-trans-Octaprenyl diphosphate
   Farnesylfarnesylgeraniol [extracellular] ⇌ Farnesylfarnesylgeraniol [cytosol]

24. calcium (Ca+2) transport via diffusion (extracellular to periplasm)
   Ca2+ [extracellular] ⇌ Ca2+ [cytosol]

25. 5-Methyltetrahydrofolate mitochondrial transport via diffusion
   5-Methyltetrahydrofolate [extracellular] ⇌ 5-Methyltetrahydrofolate [cytosol]

26. UDP-N-acetyl-D-glucosamine transport via diffusion (extracellular to periplasm)
   UDP-N-acetylglucosamine [extracellular] ⇌ UDP-N-acetylglucosamine [cytosol]

27. sphinganine 1-phosphate transport
   Sphinganine 1-phosphate [extracellular] ⇌ Sphinganine 1-phosphate [cytosol]

28. D-alanyl-D-alanine (DalaDala) transport via diffusion (extracellular to periplasm)
   Ala-Ala [extracellular] ⇌ Ala-Ala [cytosol]

29. farnesyl diphosphate transport (mitochondrial)
   Farnesyldiphosphate [extracellular] ⇌ Farnesyldiphosphate [cytosol]

30. Dipeptide transport (met-ala)
   L-met-L-ala [extracellular] ⇌ L-met-L-ala [cytosol]

31. Dipeptide transport (ala-gln)
   L-ala-L-gln [extracellular] ⇌ L-ala-L-gln [cytosol]

32. -
   Malonyl-CoA [extracellular] ⇌ Malonyl-CoA [cytosol]

33. L-Prolinylglycine transport via diffusion (extracellular to periplasm)
   L-Prolinylglycine [extracellular] ⇌ L-Prolinylglycine [cytosol]

34. manganese transport in via permease (no H+)
   Mn2+ [extracellular] ⇌ Mn2+ [cytosol]

35. Chloride/Proton Antiport
   2 Cl- [extracellular] + H+ [extracellular] ⇌ H+ [cytosol] + 2 Cl- [cytosol]

36. 3-Methyl-2-oxopentanoate transport, diffusion, mitochondrial
   3MOP [extracellular] ⇌ 3MOP [cytosol]

37. TRANS-RXN0-480.cp
   Selenocysteine [extracellular] ⇌ Selenocysteine [cytosol]

38. Oxaloacetate Decarboxylase (na pump)
   Oxaloacetate [extracellular] + H+ [extracellular] + 2 Na+ [extracellular] ⇌ CO2 [cytosol] + Pyruvate [cytosol] + 2 Na+ [cytosol]

39. Dipeptide transport (ala-his)
   L-ala-L-his [extracellular] ⇌ L-ala-L-his [cytosol]

40. TRANS-RXN0-479.cp
   Selenite [extracellular] + H2O [extracellular] + ATP [cytosol] ⇌ ADP [cytosol] + Phosphate [cytosol] + H+ [cytosol] + Selenite [cytosol]

41. LalaDgluMdapDala (pentapeptide) transport via diffusion (extracellular to periplasm)
   L-alanine-D-glutamate-meso-2,6-diaminoheptanedioate-D-alanine [extracellular] ⇌ L-alanine-D-glutamate-meso-2,6-diaminoheptanedioate-D-alanine [cytosol]

42. 3-methyl-2-oxobutanoate transport, diffusion, mitochondrial
   3-Methyl-2-oxobutanoate [extracellular] ⇌ 3-Methyl-2-oxobutanoate [cytosol]

43. Cotransport of L-cysteine and H+
   2 H+ [extracellular] + 2 L-Cysteine [extracellular] ⇌ 2 H+ [cytosol] + 2 L-Cysteine [cytosol]

44. Trans-Rxnbwi-115637.Ce.Maizeexp.Trp_Trp, EC 2.A.3.1.-
   L-Tryptophan [extracellular] + H+ [extracellular] ⇌ L-Tryptophan [cytosol] + H+ [cytosol]

45. glucose transport via diffusion (extracellular to periplasm)
   D-Glucose [extracellular] ⇌ D-Glucose [cytosol]

46. Cotransport of L-phenylalanine and H+
   2 L-Phenylalanine [extracellular] + 2 H+ [extracellular] ⇌ 2 L-Phenylalanine [cytosol] + 2 H+ [cytosol]

47. L-Lysine Transport Out Via Proton Antiport Reversible
   L-Lysine [extracellular] + H+ [extracellular] ⇌ L-Lysine [cytosol] + H+ [cytosol]

48. Cotransport of L-serine and H+
   2 L-Serine [extracellular] + 2 H+ [extracellular] ⇌ 2 L-Serine [cytosol] + 2 H+ [cytosol]

49. L-tyrosine transport via diffusion (extracellular to periplasm)
   L-Tyrosine [extracellular] ⇌ L-Tyrosine [cytosol]

50. Cotransport of L-methionine and H+
   2 L-Methionine [extracellular] + 2 H+ [extracellular] ⇌ 2 L-Methionine [cytosol] + 2 H+ [cytosol]

51. L-Valine Transport In Via Sodium Symport
   L-Valine [extracellular] + Na+ [extracellular] ⇌ L-Valine [cytosol] + Na+ [cytosol]

52. Cotransport of L-alanine and H+
   2 L-Alanine [extracellular] + 2 H+ [extracellular] ⇌ 2 L-Alanine [cytosol] + 2 H+ [cytosol]

53. Cotransport of L-leucine and H+
   2 H+ [extracellular] + 2 L-Leucine [extracellular] ⇌ 2 H+ [cytosol] + 2 L-Leucine [cytosol]

54. Cotransport of L-histidine and H+
   2 H+ [extracellular] + 2 L-Histidine [extracellular] ⇌ 2 H+ [cytosol] + 2 L-Histidine [cytosol]

55. sodium independent glutamine/arginine exchange
   L-Arginine [extracellular] + L-Glutamine [extracellular] ⇌ L-Arginine [cytosol] + L-Glutamine [cytosol]

56. Trans-Rxnbwi-115362.Ce.Maizeexp.Asn_Asn
   L-Asparagine [extracellular] ⇌ L-Asparagine [cytosol]

57. -
   L-Glutamate [extracellular] + L-Proline [extracellular] ⇌ L-Glutamate [cytosol] + L-Proline [cytosol]

58. Cotransport of L-glycine and H+
   2 Glycine [extracellular] + 2 H+ [extracellular] ⇌ 2 Glycine [cytosol] + 2 H+ [cytosol]

59. L-Isoleucine Transport In Via Sodium Symport
   L-Isoleucine [extracellular] + Na+ [extracellular] ⇌ L-Isoleucine [cytosol] + Na+ [cytosol]

60. Aspartate:Na+ symporter
   L-Aspartate [extracellular] + Na+ [extracellular] ⇌ L-Aspartate [cytosol] + Na+ [cytosol]

61. Trans-Rxnbwi-115637.Ce.Maizeexp.Thr_Thr
   H+ [extracellular] + L-Threonine [extracellular] ⇌ H+ [cytosol] + L-Threonine [cytosol]